One subsystem of AGORA2 Streptococcus agalactiae GB00965, a genome-scale metabolic model of Streptococcus agalactiae GB00965, version 2.01: 27 reactions and 21 genes.

reaction | equation | compartment | EC | gene rule | PMID
alcophosphamide:NAD+ oxidoreductase | Aldophosphamide + H+ + NADH <=> Alcophosphamide + NAD+ | cytosol | - | SAG0373_RS0106560 or SAG0373_RS0106565 or QOR44_RS07990 | -
2-carboxybenzaldehyde dehydrogenase | H2O + NAD+ + o-Formylbenzoic acid <=> 2 H+ + NADH + Phthalate | cytosol | - | SAG0373_RS0103535 or WP_000542446.1 | -
Cyanohydrin benzaldehyde-lyase | Cyanohydrin <=> hydrogen cyanide + Ketone | cytosol | - | WP_000934329.1 | -
cis-3-Chloro-2-propene-1-ol:NAD+ oxidoreductase | cis-3-Chloro-2-propene-1-ol + NAD+ <=> cis-3-Chloroallyl aldehyde + H+ + NADH | cytosol | - | SAG0373_RS0106560 or QOR44_RS07990 or SAG0373_RS0106565 | -
Cyromazine hydrolase | Cyclopropylmelamine + H2O + H+ <=> N-Cyclopropylammeline + Ammonium | cytosol | - | SAG0373_RS0109630 | -
N-Cyclopropylammeline Hydrolase | N-Cyclopropylammeline + H2O + H+ <=> N-Cyclopropylammelide + Ammonium | cytosol | - | SAG0373_RS0109630 | -
N-Cyclopropylammelide Hydrolase | N-Cyclopropylammelide + H2O + H+ <=> Cyanuric acid + Cyclopropylamine | cytosol | - | SAG0373_RS0109630 | -
Dichloromethane chloride-lyase (chloride-hydrolysing) | Dichloromethane + H2O <=> 2 Hydrochloric Acid + formaldehyde | cytosol | - | SAG0373_RS0104335 or WP_000149079.1 | -
formaldehyde:NAD+ oxidoreductase (mycothiol-formylating) | formaldehyde + Mycothiol + NAD+ <=> H+ + NADH + S-Formylmycothiol | cytosol | - | WP_000542446.1 or SAG0373_RS0103535 | -
5-deoxy-5-fluorocytidine aminohydrolase | 5-Deoxy-5-fluorocytidine + H2O + H+ <=> 5-Deoxy-5-fluorouridine + Ammonium | cytosol | - | SAG0373_RS0110025 | -
N-Formimino-L-aspartate hydroxylase | N-Formimino-L-aspartate <=> H2O + Imidazolone acetate | cytosol | - | SAG0373_RS0109175 | -
5-fluorouridine monophosphate:diphosphate phospho-alpha-D-ribosyl-transferase | 5-Fluorouracil + H+ + 5-Phospho-alpha-D-ribose 1-diphosphate <=> 5-Fluorouridine monophosphate + Diphosphate | cytosol | - | WP_000220683.1 or SAG0373_RS0106415 | -
2-Hydroxy-cyclohexan-1-one amidohydrolase | epsilon-Caprolactam + H2O <=> 6-Aminohexanoate | cytosol | - | SAG0373_RS0109175 | -
Trichloroethanol:NAD+ Oxidoreductase | Chloral Hydrate + H+ + NADH => Trichloroethanol + H2O + NAD+ | cytosol | 1.1.1.1 | SAG0373_RS0106565 or QOR44_RS07990 or SAG0373_RS0106560 | -
4-Hydroxymethylsalicylaldehyde: NAD+ Oxidoreductase | 2-Hydroxy-4-hydroxymethyl-benzaldehyde + H2O + NAD+ <=> 4-Hydroxymethylsalicylate + 2 H+ + NADH | cytosol | - | SAG0373_RS0103535 or WP_000542446.1 | -
1-Hydroxy-2-naphthaldehyde: NAD+ Oxidoreductase | 1-Hydroxy-2-naphthaldehyde + H2O + NAD+ <=> 1-Hydroxy-2-naphthoate + 2 H+ + NADH | cytosol | - | SAG0373_RS0103535 or WP_000542446.1 | -
4-hydroxy-5-phenyltetrahydro-1,3-oxazin-2-one:NAD+ oxidoreductase | 4-Hydroxy-5-phenyltetrahydro-1,3-oxazin-2-one + NAD+ <=> 5-Phenyl-1,3-oxazinane-2,4-dione + H+ + NADH | cytosol | - | SAG0373_RS0106560 or SAG0373_RS0106565 or QOR44_RS07990 | -
ATP:5-methyldeoxycytidine-5-phosphate phosphotransferase | ATP + Deoxy-5-methylcytidylate <=> 5-Methyldeoxycytidine diphosphate + ADP | cytosol | - | WP_000433490.1 | -
3-Methylsalicylaldehyde: NAD+ Oxidoreductase | H2O + 2-Hydroxy-3-methylbenzaldehyde + NAD+ <=> 3-Methylsalicylate + 2 H+ + NADH | cytosol | - | WP_000542446.1 or SAG0373_RS0103535 | -
1-Naphthaldehyde: NAD+ Oxidoreductase | 1-Naphthaldehyde + H2O + NAD+ <=> alpha-Naphthoic acid + 2 H+ + NADH | cytosol | - | WP_000542446.1 or SAG0373_RS0103535 | -
2-Naphthaldehyde: NAD+ Oxidoreductase | 2-Naphthaldehyde + H2O + NAD+ <=> beta-Naphthoic acid + 2 H+ + NADH | cytosol | - | SAG0373_RS0103535 or WP_000542446.1 | -
2-phenyl-1,3-propanediol monocarbamate:NAD+ oxidoreductase | 2-Phenyl-1,3-propanediol monocarbamate + NAD+ <=> 3-Carbamoyl-2-phenylpropionaldehyde + H+ + NADH | cytosol | - | SAG0373_RS0106560 or SAG0373_RS0106565 or QOR44_RS07990 | -
ATP:streptomycin 6-phosphotransferase | ATP + Streptomycin <=> ADP + Streptomycin 6-phosphate | cytosol | - | QOR44_RS08895 or SAG0373_RS0107955 | -
Triacetolactone lactonohydrolase | H2O + Triacetate lactone <=> Triacetate | cytosol | - | SAG0373_RS0106490 | -
trans-3-Chloro-2-propene-1-ol:NAD+ oxidoreductase | NAD+ + trans-3-Chloro-2-propene-1-ol <=> H+ + NADH + trans-3-Chloroallyl aldehyde | cytosol | - | SAG0373_RS0106565 or QOR44_RS07990 or SAG0373_RS0106560 | -
6-thioinosine 5-monophosphate:NAD+ oxidoreductase | 6-Thioinosine 5-monophosphate + H2O + NAD+ <=> 6-Thioxanthine 5-monophosphate + H+ + NADH | cytosol | - | guaB | -
ATP:viomycin O-phosphotransferase | ATP + Viomycin <=> ADP + H+ + O-Phosphoviomycin | cytosol | - | WP_000833762.1 or WP_000744288.1 or SAG0373_RS0108685 | -

Subsystem: Xenobiotics metabolism